Brevundimonas-naejangsanensis (paromita98/RECONSTRUCTION-OF-GENOME-SCALE-METABOLIC-MODEL): sulfolactate degradation III
Organism: Brevundimonas naejangsanensis
7 reactions and 1 gene.

1. L-Aspartate:2-oxoglutarate aminotransferase (rxn00260_c0), EC 2.6.1.1
   2-Oxoglutarate + L-Aspartate <-> Oxaloacetate + L-Glutamate  (cytosol)
   Genes: NZ_CP032707_1_2413705_2412515

2. L-Phenylalanine:2-oxoglutarate aminotransferase (rxn00493_c0), EC 2.6.1.1, 2.6.1.57, 2.6.1.27
   2-Oxoglutarate + L-Phenylalanine <-> L-Glutamate + Phenylpyruvate  (cytosol)
   Genes: NZ_CP032707_1_2413705_2412515

3. L-Tyrosine:2-oxoglutarate aminotransferase (rxn00527_c0), EC 2.6.1.1
   2-Oxoglutarate + L-Tyrosine <-> L-Glutamate + p-hydroxyphenylpyruvate  (cytosol)
   Genes: NZ_CP032707_1_2413705_2412515

4. L-Cysteine:2-oxoglutarate aminotransferase (rxn00647_c0), EC 2.6.1.1
   2-Oxoglutarate + L-Cysteine <-> L-Glutamate + Mercaptopyruvate  (cytosol)
   Genes: NZ_CP032707_1_2413705_2412515

5. L-Cysteate:2-oxoglutarate aminotransferase (rxn01757_c0), EC 2.6.1.1
   2-Oxoglutarate + L-Cysteate <-> L-Glutamate + 3-Sulfopyruvate  (cytosol)
   Genes: NZ_CP032707_1_2413705_2412515

6. 3-Sulfino-L-alanine:2-oxoglutarate aminotransferase (rxn01906_c0), EC 2.6.1.1
   2-Oxoglutarate + 3-Sulfinoalanine <-> L-Glutamate + 3-Sulfinopyruvate  (cytosol)
   Genes: NZ_CP032707_1_2413705_2412515

7. L-erythro-4-Hydroxyglutamate:2-oxoglutarate aminotransferase (rxn15507_c0), EC 2.6.1.1
   2-Oxoglutarate + (2S,4R)-2-amino-4-hydroxypentanedioate <-> L-Glutamate + (2R)-2-hydroxy-4-oxopentanedioate  (cytosol)
   Genes: NZ_CP032707_1_2413705_2412515